A KEGG organism pathway
Organism: Proteus sp. NMG38-2 (Prokaryotes > Bacteria > Enterobacteria > Proteus)
Projected from a reference pathway through KEGG orthologs, so not all of it need apply to this organism.
Only part of this genome's gene assignments is listed here.

[Interactions and regulation (reference wiring, genes placed by orthology)]
crp induces expression of zur.

[Genes]
ribA (LG402_09135): GTP cyclohydrolase II [K01497; EC 3.5.4.25]
LG402_08595: 3-deoxy-7-phosphoheptulonate synthase [K01626; EC 2.5.1.54]
flhD (LG402_12805): flagellar transcriptional activator FlhD [K02403]
secA (LG402_14880): preprotein translocase subunit SecA [K03070; EC 7.4.2.8]
secB (LG402_00230): preprotein translocase subunit SecB [K03071]
secE (LG402_18990): preprotein translocase subunit SecE [K03073]
secG (LG402_01485): preprotein translocase subunit SecG [K03075]
secY (LG402_00755): preprotein translocase subunit SecY [K03076]
ffh (LG402_05010): signal recognition particle subunit SRP54 [K03106; EC 3.6.5.4]
ftsY (LG402_02495): fused signal recognition particle receptor [K03110]
yajC (LG402_03500): preprotein translocase subunit YajC [K03210]
yidC (LG402_20600): YidC/Oxa1 family membrane protein insertase [K03217]
hfq (LG402_01230): host factor-I protein [K03666]
trbL (LG402_11625): type IV secretion system protein TrbL [K07344]
glrR (LG402_13965): two-component system, NtrC family, response regulator GlrR [K07715]
zur (LG402_18725): Fur family transcriptional regulator, zinc uptake regulator [K09823]
oppF (LG402_11180): oligopeptide transport system ATP-binding protein [K10823]
crp (LG402_19125): CRP/FNR family transcriptional regulator, cyclic AMP receptor protein [K10914]
ribD (LG402_03520): diaminohydroxyphosphoribosylaminopyrimidine deaminase / 5-amino-6-(5-phosphoribosylamino)uracil reductase [K11752; EC 3.5.4.26, 1.1.1.193]
LG402_08910: peptide ABC transporter substrate-binding protein [K15580]
oppB (LG402_11195): oligopeptide transport system permease protein [K15581]
oppC (LG402_11190): oligopeptide transport system permease protein [K15582]
LG402_18535: MexW/MexI family multidrug efflux RND transporter permease subunit [K18307]

Name of this pathway: Quorum sensing - Proteus sp. NMG38-2
KEGG pathway pron02024
Class: Cellular Processes > Cellular community - prokaryotes

Quorum sensing (QS) is a regulatory system that allows bacteria to share information about cell density and adjust gene expression accordingly. All QS bacteria produce and release chemical signal molecules called autoinducers (AIs) that increase in concentration as a function of cell density. The most commonly studied AIs belong to one of the following three categories: acylated homoserine lactones, also referred to as AI-1, used by Gram-negative bacteria; peptide signals, used by Gram-positive bacteria; and AI-2, used by both Gram-negative and Gram-positive bacteria. QS can be divided into at least 4 steps: production of AIs by the bacterial cell; release of AIs, either actively or passively, into the surrounding environment; recognition of AIs by specific receptors; and leading to changes in gene regulation once they exceed a threshold concentration. The processes controlled by QS include virulence, competence, conjugation, antibiotic production, motility, sporulation, and biofilm formation.
